AGORA 1.03 Brevibacterium casei S18: Vitamin B6 metabolism
Organism: Brevibacterium casei S18
14 reactions and 15 genes.

1. Erythrose 4-phosphate dehydrogenase, EC 1.2.1.72
   D-Erythrose 4-phosphate + Water + Nicotinamide adenine dinucleotide <=> 4-Phospho-D-erythronate + 2 proton + Nicotinamide adenine dinucleotide - reduced  (cytosol)
   Genes: 1229781.4.peg.1423 or 1229781.4.peg.3128

2. Erythronate 4-phosphate (4per) dehydrogenase, EC 1.1.1.290
   4-Phospho-D-erythronate + Nicotinamide adenine dinucleotide <=> proton + Nicotinamide adenine dinucleotide - reduced + 2-Oxo-3-hydroxy-4-phosphobutanoate  (cytosol)
   Genes: 1229781.4.peg.1306 or 1229781.4.peg.1850 or 1229781.4.peg.2359 or 1229781.4.peg.2361

3. O-Phospho-4-hydroxy-L-threonine:2-oxoglutarate aminotransferase, EC 2.6.1.52
   L-glutamate(1-) + 2-Oxo-3-hydroxy-4-phosphobutanoate <=> 2-Oxoglutarate + O-Phospho-4-hydroxy-L-threonine  (cytosol)
   Genes: 1229781.4.peg.2688 or 1229781.4.peg.96

4. 4-Hydroxy-L-threonine synthase, EC 4.2.3, 4.2.3.1
   Water + O-Phospho-4-hydroxy-L-threonine => 4-Hydroxy-L-threonine + hydrogenphosphate  (cytosol)
   Genes: g.25726.CDS.28

5. Pyridoxine 5-phosphate synthase
   1-deoxy-D-xylulose 5-phosphate + Nicotinamide adenine dinucleotide + O-Phospho-4-hydroxy-L-threonine => carbon dioxide + 2 Water + proton + Nicotinamide adenine dinucleotide - reduced + Pyridoxine 5-phosphate + hydrogenphosphate  (cytosol)

6. Pyridoxine 5-Phosphate Oxidase
   O2 + Pyridoxine 5-phosphate => Hydrogen peroxide + Pyridoxal 5-phosphate  (cytosol)
   Genes: g.25726.CDS.612

7. pyridoxine 5-phosphate oxidase (anaerboic
   Nicotinamide adenine dinucleotide + Pyridoxine 5-phosphate => proton + Nicotinamide adenine dinucleotide - reduced + Pyridoxal 5-phosphate  (cytosol)
   Genes: 1229781.4.peg.957

8. NAD-dependent threonine 4-phosphate dehydrogenase
   Nicotinamide adenine dinucleotide + O-Phospho-4-hydroxy-L-threonine <=> 2-Amino-3-oxo-4-phosphonooxybutyrate + proton + Nicotinamide adenine dinucleotide - reduced  (cytosol)
   Genes: (g.25726.CDS.2204 or g.25726.CDS.637) or (g.25726.CDS.2204 or g.25726.CDS.637)

9. 4-hydroxythreonine-4-phosphate dehydrogenase
   2-Amino-3-oxo-4-phosphonooxybutyrate + proton => 3-Amino-2-oxopropyl phosphate + carbon dioxide  (cytosol)
   Genes: g.25726.CDS.2204 or g.25726.CDS.637

10. Pyridoxine biosynthesis glutamine amidotransferase
   Glyceraldehyde 3-phosphate + L-glutamine + D-ribulose 5-phosphate(2-) => L-glutamate(1-) + 3 Water + proton + hydrogenphosphate + Pyridoxal 5-phosphate  (cytosol)
   Genes: 1229781.4.peg.337

11. Pyridoxamine Kinase, EC 2.7.1.35
   ATP + Pyridoxamine => ADP + proton + Pyridoxamine 5-phosphate  (cytosol)
   Genes: g.25726.CDS.448

12. Pyridoxamine 5-Phosphate Oxidase
   Water + O2 + Pyridoxamine 5-phosphate => Hydrogen peroxide + Ammonium + Pyridoxal 5-phosphate  (cytosol)
   Genes: 1229781.4.peg.957

13. Pyridoxal Kinase, EC 2.7.1.35
   ATP + Pyridoxal => ADP + proton + Pyridoxal 5-phosphate  (cytosol)
   Genes: g.25726.CDS.448

14. Pyridoxine Kinase, EC 2.7.1.35
   ATP + Pyridoxine => ADP + proton + Pyridoxine 5-phosphate  (cytosol)
   Genes: g.25726.CDS.448